Pathway: beta-Lactam resistance - Dolichospermum sp. DL01
KEGG pathway doc01501
Organism: Dolichospermum sp. DL01 (Prokaryotes > Bacteria > Cyanobacteriota > Dolichospermum)
The steps and any description are KEGG's general ones. This genome's genes are matched to them by orthology.
Only part of this genome's gene assignments is listed here.
Class: Human Diseases > Drug resistance: antimicrobial

[Interactions and regulation (reference wiring, genes placed by orthology)]
- beta-Lactam antibiotics inhibits mrdA and HEQ26_03905 [acrA].

[Genes]
- nagZ (HEQ26_16595): beta-N-acetylhexosaminidase [K01207; EC 3.2.1.52]
- HEQ26_03905: efflux RND transporter periplasmic adaptor subunit [K03585]
- mrdA (HEQ26_19495): penicillin-binding protein 2 [K05515; EC 3.4.16.4]
